A KEGG organism pathway
Organism: Planctobacterium marinum (Prokaryotes > Bacteria > other Gammaproteobacteria > Planctobacterium)
The steps and any description are KEGG's general ones. This genome's genes are matched to them by orthology.
Only part of this genome's gene assignments is listed here. (part 7 of 8)

Further reactions:
* (S)-3-Methyl-2-oxopentanoic acid <=> [Dihydrolipoyllysine-residue (2-methylpropanoyl)transferase] S-(2-methylbutanoyl)dihydrolipoyllysine. (S)-3-Methyl-2-oxopentanoic acid + Enzyme N6-(lipoyl)lysine <=> [Dihydrolipoyllysine-residue (2-methylpropanoyl)transferase] S-(2-methylbutanoyl)dihydrolipoyllysine + CO2 (R04225, EC 1.2.4.4). Catalysed by 2-oxoisovalerate dehydrogenase E1 component subunit alpha: bkdA1; 2-oxoisovalerate dehydrogenase E1 component subunit beta: bkdA2; 2-oxoisovalerate dehydrogenase E1 component: MACH26_37150.
* (S)-2-Methylbutanoyl-CoA <=> [Dihydrolipoyllysine-residue (2-methylpropanoyl)transferase] S-(2-methylbutanoyl)dihydrolipoyllysine. (S)-2-Methylbutanoyl-CoA + Enzyme N6-(dihydrolipoyl)lysine <=> CoA + [Dihydrolipoyllysine-residue (2-methylpropanoyl)transferase] S-(2-methylbutanoyl)dihydrolipoyllysine (R03174, EC 2.3.1.168). Catalysed by 2-oxoisovalerate dehydrogenase E2 component (dihydrolipoyl transacylase): bkdB.
* D-Fructose <=> D-Fructose 6-phosphate. ATP + D-Fructose <=> ADP + D-Fructose 6-phosphate (R00760, EC 2.7.1.4). Catalysed by fructokinase: MACH26_04810.
* D-Fructose 1-phosphate <=> Glycerone phosphate. D-Fructose 1-phosphate <=> Glycerone phosphate + D-Glyceraldehyde (R02568, EC 4.1.2.13). Catalysed by fructose-bisphosphate aldolase, class I: MACH26_13420; fructose-bisphosphate aldolase, class II: fbaA.
* alpha-D-Glucose <=> beta-D-Glucose (R01602, EC 5.1.3.3). Catalysed by aldose 1-epimerase: galM.
* beta-D-Glucose <=> beta-D-Glucose 6-phosphate. ATP + beta-D-Glucose <=> ADP + beta-D-Glucose 6-phosphate (R01600, EC 2.7.1.2). Catalysed by glucokinase: glk.
* beta-D-Glucose <=> beta-D-Glucose 6-phosphate. Polyphosphate + beta-D-Glucose <=> Polyphosphate + beta-D-Glucose 6-phosphate (R02187, EC 2.7.1.63). Catalysed by polyphosphate glucokinase: MACH26_11710.
* alpha-D-Glucose 6-phosphate <=> alpha-D-Glucose. Protein N(pi)-phospho-L-histidine + D-Glucose <=> Protein histidine + alpha-D-Glucose 6-phosphate (R02738, EC 2.7.1.199). Catalysed by sugar PTS system EIIA component: MACH26_18130.
* CTP <=> CMP. CTP + H2O <=> CMP + Diphosphate (R00515, EC 3.6.1.9). Catalysed by nucleoside triphosphate diphosphatase: mazG.
* CMP <=> Cytosine. CMP + H2O <=> Cytosine + D-Ribose 5-phosphate (R00510, EC 3.2.2.10). Catalysed by pyrimidine/purine-5'-nucleotide nucleosidase: MACH26_31630.
* CMP <=> Cytidine. CMP + H2O <=> Cytidine + Orthophosphate (R00511, EC 3.1.3.5). Catalysed by 5'/3'-nucleotidase: surE.
* Uracil <=> Cytosine. Cytosine + H2O <=> Uracil + Ammonia (R00974, EC 3.5.4.1). Catalysed by cytosine/creatinine deaminase: MACH26_01290.
* CMP <=> Cytidine. ATP + Cytidine <=> ADP + CMP (R00513, EC 2.7.1.48). Catalysed by uridine kinase: udk_1 (MACH26_08950).
* CMP <=> Cytidine. UTP + Cytidine <=> UDP + CMP (R00516). Catalysed by uridine kinase: udk_1.
* CMP <=> Cytidine. GTP + Cytidine <=> GDP + CMP (R00517, EC 2.7.1.48). Catalysed by uridine kinase: udk_1.
* CMP <=> Cytidine. dATP + Cytidine <=> dADP + CMP (R01548). Catalysed by uridine kinase: udk_1.
* CMP <=> Cytidine. dGTP + Cytidine <=> dGDP + CMP (R02091). Catalysed by uridine kinase: udk_1.
* CMP <=> Cytidine. dCTP + Cytidine <=> dCDP + CMP (R02371). Catalysed by uridine kinase: udk_1.
* CMP <=> Cytidine. dUTP + Cytidine <=> dUDP + CMP (R02372). Catalysed by uridine kinase: udk_1.
* CDP <=> CMP. ATP + CMP <=> ADP + CDP (R00512, EC 2.7.4.25). Catalysed by CMP/dCMP kinase: cmk (MACH26_21830).
* dCTP <=> dUTP. dCTP + H2O <=> dUTP + Ammonia (R02325, EC 3.5.4.13). Catalysed by dCTP deaminase: dcd (MACH26_13680).
* dUDP <=> dUMP. ATP + dUMP <=> ADP + dUDP (R02098, EC 2.7.4.9). Catalysed by dTMP kinase: tmk.
* Glutaconyl-1-CoA <=> Crotonoyl-CoA. Glutaconyl-1-CoA <=> Crotonoyl-CoA + CO2 (R03028, EC 1.3.8.6, 7.2.4.5). Catalysed by carboxybiotin decarboxylase: MACH26_11810.
* D-Lysine <=> 6-Amino-2-oxohexanoate. D-Lysine + 2-Oxo acid <=> 6-Amino-2-oxohexanoate + D-Amino acid (R02851, EC 2.6.1.21). Catalysed by D-alanine transaminase: MACH26_23460.
* L-Serine <=> D-Serine (R00589, EC 5.1.1.10). Catalysed by amino-acid racemase: MACH26_10620.
* L-Serine <=> Dehydroalanine. L-Serine <=> Dehydroalanine + H2O (R00590, EC 4.3.1.17). Catalysed by L-serine dehydratase: sdaA-2.
* L-Serine <=> 5,10-Methylenetetrahydromethanopterin. L-Serine + 5,6,7,8-Tetrahydromethanopterin <=> 5,10-Methylenetetrahydromethanopterin + Glycine + H2O (R09099, EC 2.1.2.1). Catalysed by glycine hydroxymethyltransferase: glyA.
* D-Glycerate <=> 2-Hydroxy-3-oxopropanoate. D-Glycerate + NAD+ <=> 2-Hydroxy-3-oxopropanoate + NADH + H+ (R01745, EC 1.1.1.60). Catalysed by 2-hydroxy-3-oxopropionate reductase: MACH26_18700.
* D-Glycerate <=> 2-Hydroxy-3-oxopropanoate. D-Glycerate + NADP+ <=> 2-Hydroxy-3-oxopropanoate + NADPH + H+ (R01747, EC 1.1.1.60). Catalysed by 2-hydroxy-3-oxopropionate reductase: MACH26_18700.
* Chitin <=> N-Acetyl-D-glucosamine. Chitin + H2O <=> N-Acetyl-D-glucosamine + Chitin (R01206, EC 3.2.1.14). Catalysed by chitinase: MACH26_26960.
* N-Acetyl-D-glucosamine <=> N-Acetyl-alpha-D-glucosamine 1-phosphate. N-Acetyl-D-glucosamine + ATP <=> N-Acetyl-alpha-D-glucosamine 1-phosphate + ADP (R08968, EC 2.7.1.162, 2.7.1.-). Catalysed by N-acetylmuramate 1-kinase: MACH26_09390.
* Chitin <=> Chitobiose. Chitin + H2O <=> Chitobiose + Chitin (R02334, EC 3.2.1.14). Catalysed by chitinase: MACH26_26960.
* Chitobiose <=> N-Acetyl-D-glucosamine. Chitobiose + H2O <=> 2 N-Acetyl-D-glucosamine (R00022, EC 3.2.1.52). Catalysed by beta-N-acetylhexosaminidase: nagZ (MACH26_22170); hexosaminidase: hexB.
* Uroporphyrinogen I <=> Coproporphyrinogen I. Uroporphyrinogen I <=> Coproporphyrinogen I + 4 CO2 (R04972, EC 4.1.1.37). Catalysed by uroporphyrinogen decarboxylase: hemE.
* Heme <=> Heme O. Heme + H2O + trans,trans-Farnesyl diphosphate <=> Heme O + Diphosphate (R07411, EC 2.5.1.141). Catalysed by heme o synthase: cyoE (MACH26_00820).
* Heme O <=> Heme A. Heme O + H2O + 2 Acceptor <=> Heme A + 2 Reduced acceptor (R07412, EC 1.17.99.9). Catalysed by heme a synthase: ctaA (MACH26_00810).
* L-Proline <=> Hydroxyproline. L-Proline + 2-Oxoglutarate + Oxygen <=> Hydroxyproline + Succinate + CO2 (R01252, EC 1.14.11.2). Catalysed by prolyl 4-hydroxylase: MACH26_23330.
* Hydroxyproline <=> L-1-Pyrroline-3-hydroxy-5-carboxylate. Hydroxyproline + NAD+ <=> L-1-Pyrroline-3-hydroxy-5-carboxylate + NADH + H+ (R03291, EC 1.5.1.2). Catalysed by pyrroline-5-carboxylate reductase: proC_1, proC_2.
* Hydroxyproline <=> L-1-Pyrroline-3-hydroxy-5-carboxylate. Hydroxyproline + NADP+ <=> L-1-Pyrroline-3-hydroxy-5-carboxylate + NADPH + H+ (R03293, EC 1.5.1.2). Catalysed by pyrroline-5-carboxylate reductase: proC_1, proC_2.
* alpha-D-Ribose 1-phosphate <=> D-Ribose 5-phosphate (R01057, EC 5.4.2.2). Catalysed by phosphoglucomutase: pgm.
* UMP <=> UTP. UTP + H2O <=> UMP + Diphosphate (R00662, EC 3.6.1.9). Catalysed by nucleoside triphosphate diphosphatase: mazG.
* UMP <=> Uridine. UMP + H2O <=> Uridine + Orthophosphate (R00963, EC 3.1.3.5). Catalysed by 5'/3'-nucleotidase: surE.
* UMP <=> Uracil. UMP + Diphosphate <=> Uracil + 5-Phospho-alpha-D-ribose 1-diphosphate (R00966, EC 2.4.2.9). Catalysed by uracil phosphoribosyltransferase: upp (MACH26_38080).
* UMP <=> Uridine. UTP + Uridine <=> UDP + UMP (R00967). Catalysed by uridine kinase: udk_1.
* UMP <=> Uridine. GTP + Uridine <=> GDP + UMP (R00968, EC 2.7.1.48). Catalysed by uridine kinase: udk_1.
* UMP <=> Uridine. ITP + Uridine <=> IDP + UMP (R00970). Catalysed by uridine kinase: udk_1.
* UMP <=> Uridine. dGTP + Uridine <=> dGDP + UMP (R01880). Catalysed by uridine kinase: udk_1.
* UMP <=> Uridine. dTTP + Uridine <=> dTDP + UMP (R02097). Catalysed by uridine kinase: udk_1.
* UMP <=> Uridine. dCTP + Uridine <=> dCDP + UMP (R02327). Catalysed by uridine kinase: udk_1.
* UMP <=> Uridine. dUTP + Uridine <=> dUDP + UMP (R02332). Catalysed by uridine kinase: udk_1.
* UMP <=> Uracil. UMP + H2O <=> Uracil + D-Ribose 5-phosphate (R12955, EC 3.2.2.10). Catalysed by pyrimidine/purine-5'-nucleotide nucleosidase: MACH26_31630.
* Riboflavin <=> FMN. FMN + H2O <=> Riboflavin + Orthophosphate (R00548, EC 3.1.3.102). Catalysed by FMN hydrolase / 5-amino-6-(5-phospho-D-ribitylamino)uracil phosphatase: MACH26_04590.
* Thiamin diphosphate <=> Thiamin monophosphate. Thiamin diphosphate + H2O <=> Thiamin monophosphate + Orthophosphate (R00615, EC 3.6.1.-). Catalysed by ribosome biogenesis GTPase / thiamine phosphate phosphatase: rsgA.
* Thiamin diphosphate <=> Thiamin triphosphate. Thiamin diphosphate + ADP <=> Thiamin triphosphate + AMP (R11319, EC 2.7.4.3). Catalysed by adenylate kinase: adk.
* Inositol 1-phosphate <=> myo-Inositol. Inositol 1-phosphate + H2O <=> myo-Inositol + Orthophosphate (R01185, EC 3.1.3.25). Catalysed by myo-inositol-1(or 4)-monophosphatase: MACH26_33700.
* Menaquinone <=> Menaquinol. Menaquinone + H+ + NADH <=> Menaquinol + NAD+ (R02964, EC 1.6.5.2). Catalysed by NAD(P)H dehydrogenase (quinone): MACH26_22010, MACH26_35820.
* 2-Polyprenyl-6-methoxyphenol <=> 2-Polyprenyl-6-methoxy-1,4-benzoquinone. 2-Polyprenyl-6-methoxyphenol + Oxygen <=> 2-Polyprenyl-6-methoxy-1,4-benzoquinone + H2O (R08773, EC 1.14.13.-). Catalysed by 2-octaprenyl-6-methoxyphenol hydroxylase: MACH26_13630.
* 2-Polyprenyl-6-methoxy-1,4-benzoquinone <=> 2-Polyprenyl-3-methyl-6-methoxy-1,4-benzoquinone. 2-Polyprenyl-6-methoxy-1,4-benzoquinone + S-Adenosyl-L-methionine <=> 2-Polyprenyl-3-methyl-6-methoxy-1,4-benzoquinone + S-Adenosyl-L-homocysteine (R08774). Catalysed by demethylmenaquinone methyltransferase / 2-methoxy-6-polyprenyl-1,4-benzoquinol methylase: ubiE.
* 2-Polyprenyl-3-methyl-6-methoxy-1,4-benzoquinone <=> 2-Polyprenyl-3-methyl-5-hydroxy-6-methoxy-1,4-benzoquinone. 2-Polyprenyl-3-methyl-6-methoxy-1,4-benzoquinone + Reduced acceptor + Oxygen <=> 2-Polyprenyl-3-methyl-5-hydroxy-6-methoxy-1,4-benzoquinone + Acceptor + H2O (R08775, EC 1.14.13.-). Catalysed by 3-demethoxyubiquinol 3-hydroxylase: MACH26_17950.
* Links Ubiquinol and Ubiquinone. 2 Ubiquinol + Oxygen + 4 H+ <=> 2 Ubiquinone + 2 H2O + 4 H+ (R11325, EC 7.1.1.7). Catalysed by cytochrome bd ubiquinol oxidase subunit I: MACH26_34960; cytochrome bd ubiquinol oxidase subunit II: MACH26_34950.
* meso-2,6-Diaminoheptanedioate <=> UDP-N-acetylmuramoyl-L-alanyl-gamma-D-glutamyl-meso-2,6-diaminopimelate. ATP + UDP-N-acetylmuramoyl-L-alanyl-D-glutamate + meso-2,6-Diaminoheptanedioate <=> ADP + Orthophosphate + UDP-N-acetylmuramoyl-L-alanyl-gamma-D-glutamyl-meso-2,6-diaminopimelate (R02788, EC 6.3.2.13). Catalysed by UDP-N-acetylmuramoyl-L-alanyl-D-glutamate--2,6-diaminopimelate ligase: murE (MACH26_11080).
* UDP-N-acetylmuramoyl-L-alanyl-gamma-D-glutamyl-meso-2,6-diaminopimelate <=> UDP-N-acetylmuramoyl-L-alanyl-D-glutamyl-6-carboxy-L-lysyl-D-alanyl-D-alanine. ATP + UDP-N-acetylmuramoyl-L-alanyl-gamma-D-glutamyl-meso-2,6-diaminopimelate + D-Alanyl-D-alanine <=> ADP + Orthophosphate + UDP-N-acetylmuramoyl-L-alanyl-D-glutamyl-6-carboxy-L-lysyl-D-alanyl-D-alanine (R04617, EC 6.3.2.10). Catalysed by UDP-N-acetylmuramoyl-tripeptide--D-alanyl-D-alanine ligase: murF (MACH26_11090).
* UDP-N-acetylmuramoyl-L-alanyl-D-glutamyl-6-carboxy-L-lysyl-D-alanyl-D-alanine <=> Undecaprenyl-diphospho-N-acetylmuramoyl-L-alanyl-D-glutamyl-meso-2,6-diaminopimeloyl-D-alanyl-D-alanine. UDP-N-acetylmuramoyl-L-alanyl-D-glutamyl-6-carboxy-L-lysyl-D-alanyl-D-alanine + di-trans,poly-cis-Undecaprenyl phosphate <=> UMP + Undecaprenyl-diphospho-N-acetylmuramoyl-L-alanyl-D-glutamyl-meso-2,6-diaminopimeloyl-D-alanyl-D-alanine (R05630, EC 2.7.8.13). Catalysed by phospho-N-acetylmuramoyl-pentapeptide-transferase: mraY (MACH26_11100).
* Undecaprenyl-diphospho-N-acetylmuramoyl-L-alanyl-D-glutamyl-meso-2,6-diaminopimeloyl-D-alanyl-D-alanine <=> Undecaprenyl-diphospho-N-acetylmuramoyl-(N-acetylglucosamine)-L-alanyl-D-glutamyl-meso-2,6-diaminopimeloyl-D-alanyl-D-alanine. Undecaprenyl-diphospho-N-acetylmuramoyl-L-alanyl-D-glutamyl-meso-2,6-diaminopimeloyl-D-alanyl-D-alanine + UDP-N-acetyl-alpha-D-glucosamine <=> Undecaprenyl-diphospho-N-acetylmuramoyl-(N-acetylglucosamine)-L-alanyl-D-glutamyl-meso-2,6-diaminopimeloyl-D-alanyl-D-alanine + UDP (R05032, EC 2.4.1.227). Catalysed by UDP-N-acetylglucosamine--N-acetylmuramyl-(pentapeptide) pyrophosphoryl-undecaprenol N-acetylglucosamine transferase: murG (MACH26_11130).
* UDP-glucose <=> D-Glucose 1-phosphate. UDP-glucose + H2O <=> UMP + D-Glucose 1-phosphate (R00287, EC 3.6.1.9). Catalysed by nucleoside triphosphate diphosphatase: mazG.
* Sucrose <=> D-Glucose + D-Fructose. Sucrose + H2O <=> D-Fructose + D-Glucose (R00801, EC 3.2.1.20). Catalysed by alpha-glucosidase: susB (MACH26_22290), aglA (MACH26_33950).
* Sucrose <=> D-Fructose. Sucrose + Amylose <=> D-Fructose + Amylose (R01823, EC 2.4.1.4). Catalysed by amylosucrase: MACH26_04840.
* alpha,alpha-Trehalose <=> D-Glucose. alpha,alpha-Trehalose + H2O <=> 2 D-Glucose (R00010, EC 3.2.1.28). Catalysed by alpha,alpha-trehalase: treA (MACH26_37980).
* Cellobiose <=> D-Glucose. Cellobiose + H2O <=> 2 D-Glucose (R00306, EC 3.2.1.21). Catalysed by beta-glucosidase: celD_1, celD_2, MACH26_26620, MACH26_26630; beta-glucosidase: bgl, MACH26_29500.
* Cellodextrin <=> Cellobiose. Cellodextrin + (n-2) H2O <=> (n-2) D-Glucose + Cellobiose (R02887, EC 3.2.1.21). Catalysed by beta-glucosidase: celD_1, celD_2, MACH26_26620, MACH26_26630; beta-glucosidase: bgl, MACH26_29500.
* beta-D-Glucoside <=> D-Glucose. beta-D-Glucoside + H2O <=> D-Glucose + ROH (R03527, EC 3.2.1.21). Catalysed by beta-glucosidase: celD_1, celD_2, MACH26_26620, MACH26_26630; beta-glucosidase: bgl, MACH26_29500.
* D-Glucuronolactone <=> D-Glucarate. D-Glucuronolactone + NAD+ + 2 H2O <=> D-Glucarate + NADH + H+ (R02957, EC 1.2.1.3). Catalysed by aldehyde dehydrogenase (NAD+): MACH26_01890.
* Indolepyruvate <=> Indole-3-acetaldehyde. Indolepyruvate <=> Indole-3-acetaldehyde + CO2 (R01974, EC 4.1.1.74). Catalysed by indolepyruvate decarboxylase: MACH26_07870.
* Indole-3-acetaldehyde <=> Indole-3-acetate. Indole-3-acetaldehyde + NAD+ + H2O <=> Indole-3-acetate + NADH + H+ (R02678, EC 1.2.1.3). Catalysed by aldehyde dehydrogenase (NAD+): MACH26_01890.
* (Indol-3-yl)acetamide <=> Indole-3-acetate. (Indol-3-yl)acetamide + H2O <=> Indole-3-acetate + Ammonia (R03096, EC 3.5.1.4). Catalysed by amidase: MACH26_20460, gatAX.
* L-Formylkynurenine <=> Formylanthranilate. L-Formylkynurenine + H2O <=> Formylanthranilate + L-Alanine (R03936, EC 3.7.1.3). Catalysed by kynureninase: kynU.
* Anthranilate <=> L-Kynurenine. L-Kynurenine + H2O <=> Anthranilate + L-Alanine (R00987, EC 3.7.1.3). Catalysed by kynureninase: kynU.
* 3-Hydroxyanthranilate <=> Cinnavalininate. 2 3-Hydroxyanthranilate + 4 Oxygen <=> Cinnavalininate + 2 Superoxide + 2 Hydrogen peroxide + 2 H+ (R02670, EC 1.11.1.21, 1.11.1.6). Catalysed by catalase: MACH26_36710; catalase-peroxidase: katG2.
* Nicotinate D-ribonucleotide <=> Deamino-NAD+. Deamino-NAD+ + H2O <=> AMP + Nicotinate D-ribonucleotide (R03004, EC 3.6.1.22, 3.6.1.9). Catalysed by NAD+ diphosphatase: nudC (MACH26_01730); nucleoside triphosphate diphosphatase: mazG.
* Nicotinate D-ribonucleotide <=> Nicotinate D-ribonucleoside. Nicotinate D-ribonucleotide + H2O <=> Nicotinate D-ribonucleoside + Orthophosphate (R03346, EC 3.1.3.5). Catalysed by 5'/3'-nucleotidase: surE.
* NAD+ <=> NADP+. ATP + NAD+ <=> ADP + NADP+ (R00104, EC 2.7.1.23). Catalysed by NAD+ kinase: nadK (MACH26_15520).
* NAD+ <=> NADP+. NADPH + NAD+ <=> NADP+ + NADH (R00112, EC 1.6.1.1). Catalysed by NAD(P) transhydrogenase: sthA (MACH26_34610).
* NAD+ <=> Nicotinamide. NAD+ + Histone N6-acetyl-L-lysine + H2O <=> Nicotinamide + Histone-L-lysine + O-Acetyl-ADP-ribose + H+ (R10633, EC 2.3.1.286). Catalysed by NAD-dependent protein deacetylase/lipoamidase: cobB (MACH26_20480).
* NAD+ <=> Nicotinamide. NAD+ + Protein N6-acetyl-L-lysine + H2O <=> Nicotinamide + Protein lysine + O-Acetyl-ADP-ribose + H+ (R10634, EC 2.3.1.286). Catalysed by NAD-dependent protein deacetylase/lipoamidase: cobB.
* NAD+ <=> NADP+. NADPH + NAD+ + H+ <=> NADP+ + NADH + H+ (R13176, EC 7.1.1.1). Catalysed by proton-translocating NAD(P)+ transhydrogenase subunit alpha: MACH26_10160, pntA (MACH26_10170); proton-translocating NAD(P)+ transhydrogenase subunit beta: pntB (MACH26_10150).
* dGDP <=> dGTP. dGTP + Pyruvate <=> dGDP + Phosphoenolpyruvate (R01858, EC 2.7.1.40). Catalysed by pyruvate kinase: pykA.
* dGDP <=> dGMP. ATP + dGMP <=> ADP + dGDP (R02090, EC 2.7.4.8). Catalysed by guanylate kinase: gmk.
* dCDP <=> dCMP. ATP + dCMP <=> ADP + dCDP (R01665, EC 2.7.4.25). Catalysed by CMP/dCMP kinase: cmk.
* 4-Methyl-2-oxopentanoate <=> L-Leucine. L-Leucine + H2O + NAD+ <=> 4-Methyl-2-oxopentanoate + Ammonia + NADH + H+ (R01088, EC 1.4.1.9). Catalysed by leucine dehydrogenase: ldh.
* Links Enzyme N6-(lipoyl)lysine + 4-Methyl-2-oxopentanoate and [Dihydrolipoyllysine-residue (2-methylpropanoyl)transferase] S-(3-methylbutanoyl)dihydrolipoyllysine. 4-Methyl-2-oxopentanoate + Enzyme N6-(lipoyl)lysine <=> [Dihydrolipoyllysine-residue (2-methylpropanoyl)transferase] S-(3-methylbutanoyl)dihydrolipoyllysine + CO2 (R01702, EC 1.2.4.4). Catalysed by 2-oxoisovalerate dehydrogenase E1 component subunit alpha: bkdA1; 2-oxoisovalerate dehydrogenase E1 component subunit beta: bkdA2; 2-oxoisovalerate dehydrogenase E1 component: MACH26_37150.
* 2-(alpha-D-Mannosyl)-3-phosphoglycerate <=> 2-O-(alpha-D-Mannosyl)-D-glycerate. 2-(alpha-D-Mannosyl)-3-phosphoglycerate + H2O <=> 2-O-(alpha-D-Mannosyl)-D-glycerate + Orthophosphate (R05790, EC 3.1.3.70). Catalysed by mannosyl-3-phosphoglycerate phosphatase: MACH26_24050.
* L-Alanine <=> Pyruvate. L-Alanine + NAD+ + H2O <=> Pyruvate + Ammonia + NADH + H+ (R00396, EC 1.4.1.1). Catalysed by alanine dehydrogenase: ald (MACH26_21580).
* L-Alanine <=> D-Alanine (R00401, EC 5.1.1.1). Catalysed by alanine racemase: alr (MACH26_23450).
* 4-Guanidinobutanamide <=> 4-Guanidinobutanoate. 4-Guanidinobutanamide + H2O <=> 4-Guanidinobutanoate + Ammonia (R03180, EC 3.5.1.4). Catalysed by amidase: MACH26_20460, gatAX.
* L-Arginine <=> D-Arginine (R00567, EC 5.1.1.10). Catalysed by amino-acid racemase: MACH26_10620.
* D-Arginine <=> 5-Guanidino-2-oxopentanoate. D-Arginine + 2-Oxo acid <=> 5-Guanidino-2-oxopentanoate + D-Amino acid (R02924, EC 2.6.1.21). Catalysed by D-alanine transaminase: MACH26_23460.
* Indole <=> L-Tryptophan. L-Serine + Indole <=> L-Tryptophan + H2O (R00674, EC 4.2.1.20). Catalysed by tryptophan synthase alpha chain: trpA; tryptophan synthase beta chain: trpB1.
* Pyridoxal phosphate <=> Pyridoxamine phosphate. Pyridoxamine phosphate + H2O + Oxygen <=> Pyridoxal phosphate + Ammonia + Hydrogen peroxide (R00277, EC 1.4.3.5). Catalysed by pyridoxamine 5'-phosphate oxidase: pdxH_1, pdxH_2.
* D-Gluconic acid <=> 6-Phospho-D-gluconate. ATP + D-Gluconic acid <=> ADP + 6-Phospho-D-gluconate (R01737, EC 2.7.1.12). Catalysed by gluconokinase: idnK (MACH26_02940).
* O-Phospho-L-serine <=> L-Cysteine. O-Phospho-L-serine + Hydrogen sulfide <=> L-Cysteine + Orthophosphate (R07274, EC 2.5.1.47). Catalysed by cysteine synthase: cysK, MACH26_28770.
* Thymidine <=> dTMP. ATP + Thymidine <=> ADP + dTMP (R01567, EC 2.7.1.21). Catalysed by thymidine kinase: tdk (MACH26_29070).
* dTTP <=> dTMP. dTTP + H2O <=> dTMP + Diphosphate (R11323, EC 3.6.1.9). Catalysed by nucleoside triphosphate diphosphatase: mazG.
* dTMP <=> Thymine. dTMP + H2O <=> Thymine + 2-Deoxy-D-ribose 1-phosphate (R12956, EC 3.2.2.10). Catalysed by pyrimidine/purine-5'-nucleotide nucleosidase: MACH26_31630.
* Thymidine <=> dTMP. dTMP + H2O <=> Thymidine + Orthophosphate (R01569, EC 3.1.3.5, 3.1.3.89). Catalysed by 5'/3'-nucleotidase: surE; 5'-deoxynucleotidase: yfbR.
* 7,8-Diaminononanoate <=> 8-Amino-7-(carboxyamino)nonanoate. 7,8-Diaminononanoate + CO2 <=> 8-Amino-7-(carboxyamino)nonanoate (R12933, EC 6.3.3.3). Catalysed by dethiobiotin synthetase: bioD.
* 3-Hydroxypimeloyl-CoA <=> 3-Oxopimeloyl-CoA. 3-Hydroxypimeloyl-CoA + NAD+ <=> 3-Oxopimeloyl-CoA + NADH + H+ (R05305, EC 1.1.1.35). Catalysed by 3-hydroxyacyl-CoA dehydrogenase / enoyl-CoA hydratase / 3-hydroxybutyryl-CoA epimerase: fadJ; 3-hydroxyacyl-CoA dehydrogenase / enoyl-CoA hydratase / 3-hydroxybutyryl-CoA epimerase / enoyl-CoA isomerase: fadB.
* 3-Oxopimeloyl-CoA <=> Glutaryl-CoA. 3-Oxopimeloyl-CoA + CoA <=> Glutaryl-CoA + Acetyl-CoA (R05586, EC 2.3.1.16). Catalysed by acetyl-CoA acyltransferase: fadA, fadI.
* Biotin <=> Biotinyl-5'-AMP. ATP + Biotin <=> Diphosphate + Biotinyl-5'-AMP (R01074, EC 6.3.4.15). Catalysed by BirA family transcriptional regulator, biotin operon repressor / biotin---[acetyl-CoA-carboxylase] ligase: birA (MACH26_06190).
* Biotinyl-5'-AMP <=> Holo-[carboxylase]. Biotinyl-5'-AMP + Apo-[carboxylase] <=> AMP + Holo-[carboxylase] (R05145, EC 6.3.4.15). Catalysed by BirA family transcriptional regulator, biotin operon repressor / biotin---[acetyl-CoA-carboxylase] ligase: birA.
* Allantoate <=> (S)-Ureidoglycine. Allantoate + H2O <=> (S)-Ureidoglycine + Ammonia + CO2 (R02423, EC 3.5.3.9). Catalysed by allantoate deiminase: MACH26_20420.
* HCO3- <=> CO2. HCO3- + H+ <=> CO2 + H2O (R10092, EC 4.2.1.1). Catalysed by carbonic anhydrase: can (MACH26_41960).
* (S)-Ureidoglycine <=> Glycine. (S)-Ureidoglycine + Glyoxylate <=> Glycine + Oxalureate (R10908, EC 2.6.1.112). Catalysed by (S)-ureidoglycine---glyoxylate transaminase: MACH26_20430.
* Starch <=> Dextrin. Starch <=> Dextrin + Maltose (R02112, EC 3.2.1.1). Catalysed by alpha-amylase: MACH26_03010, MACH26_05990, MACH26_29430.
* Maltodextrin <=> Maltose. Maltodextrin + H2O <=> Maltose (R11262, EC 3.2.1.1). Catalysed by alpha-amylase: MACH26_03010, MACH26_05990, MACH26_29430.
* Maltose <=> D-Glucose. Maltose + H2O <=> 2 D-Glucose (R00028, EC 3.2.1.20). Catalysed by alpha-glucosidase: susB, aglA.
* Maltose <=> D-Glucose. Amylose + n D-Glucose <=> n Maltose (R05196, EC 2.4.1.25). Catalysed by 4-alpha-glucanotransferase: malQ.
* Tetrahydrobiopterin <=> 4a-Hydroxytetrahydrobiopterin. L-Phenylalanine + Tetrahydrobiopterin + Oxygen <=> L-Tyrosine + 4a-Hydroxytetrahydrobiopterin (R07211, EC 1.14.16.1). Catalysed by phenylalanine-4-hydroxylase: phhA.
* 4a-Hydroxytetrahydrobiopterin <=> Dihydrobiopterin. 4a-Hydroxytetrahydrobiopterin <=> Dihydrobiopterin + H2O (R04734, EC 4.2.1.96). Catalysed by 4a-hydroxytetrahydrobiopterin dehydratase: MACH26_25310.
* Tetrahydrobiopterin <=> 7,8-Dihydrobiopterin. Tetrahydrobiopterin + NADP+ <=> 7,8-Dihydrobiopterin + NADPH + H+ (R11765, EC 1.5.1.3). Catalysed by dihydrofolate reductase: folA.
* Naringenin <=> Naringenin 7-O-beta-D-glucoside. Naringenin 7-O-beta-D-glucoside + H2O <=> Naringenin + beta-D-Glucose (R13081, EC 3.2.1.21). Catalysed by beta-glucosidase: celD_1, celD_2, MACH26_26620, MACH26_26630; beta-glucosidase: bgl, MACH26_29500.
* (S)-4-Hydroxymandelonitrile <=> Dhurrin. Dhurrin + H2O <=> (S)-4-Hydroxymandelonitrile + beta-D-Glucose (R10035, EC 3.2.1.21). Catalysed by beta-glucosidase: celD_1, celD_2, MACH26_26620, MACH26_26630; beta-glucosidase: bgl, MACH26_29500.
* Sphinganine <=> Dihydroceramide. Dihydroceramide + H2O <=> Fatty acid + Sphinganine (R06518, EC 3.5.1.23). Catalysed by neutral ceramidase: MACH26_27720.
* Phytosphingosine <=> Phytoceramide. Phytoceramide + H2O <=> Fatty acid + Phytosphingosine (R06528, EC 3.5.1.23). Catalysed by neutral ceramidase: MACH26_27720.
* Reduced FMN <=> Prenylated FMNH2. Dimethylallyl phosphate + Reduced FMN <=> Prenylated FMNH2 + Orthophosphate (R11225, EC 2.5.1.129). Catalysed by flavin prenyltransferase: ubiX.
* S-(Hydroxymethyl)glutathione <=> S-Formylglutathione. S-(Hydroxymethyl)glutathione + NAD+ <=> S-Formylglutathione + NADH + H+ (R06983, EC 1.1.1.284). Catalysed by S-(hydroxymethyl)glutathione dehydrogenase / alcohol dehydrogenase: frmA.
* S-Formylglutathione <=> Formate. S-Formylglutathione + H2O <=> Formate + Glutathione (R00527, EC 3.1.2.12). Catalysed by S-formylglutathione hydrolase: frmB (MACH26_04890).
* Molybdoenzyme molybdenum cofactor <=> Guanylyl molybdenum cofactor. Molybdoenzyme molybdenum cofactor + GTP <=> Guanylyl molybdenum cofactor + Diphosphate (R11581, EC 2.7.7.77). Catalysed by molybdenum cofactor guanylyltransferase: mobA (MACH26_41270).
* Molybdoenzyme molybdenum cofactor <=> Cytidylyl molybdenum cofactor. Molybdoenzyme molybdenum cofactor + CTP <=> Cytidylyl molybdenum cofactor + Diphosphate (R11582, EC 2.7.7.76). Catalysed by molybdenum cofactor cytidylyltransferase: mocA (MACH26_24160).
* 5-Oxoproline <=> L-Glutamate. ATP + 5-Oxoproline + 2 H2O <=> ADP + Orthophosphate + L-Glutamate (R00251, EC 3.5.2.9). Catalysed by 5-oxoprolinase (ATP-hydrolysing) subunit A: MACH26_23490.
* Propanoate <=> Propanoyl-CoA. ATP + Propanoate + CoA <=> AMP + Diphosphate + Propanoyl-CoA (R00925, EC 6.2.1.1). Catalysed by acetyl-CoA synthetase: acsA.
* D-Tagatose 6-phosphate <=> D-Tagatose 1,6-bisphosphate. D-Tagatose 6-phosphate + ATP <=> D-Tagatose 1,6-bisphosphate + ADP (R03236, EC 2.7.1.11). Catalysed by 6-phosphofructokinase 1: pfkA.
* D-Tagatose 6-phosphate <=> D-Tagatose 1,6-bisphosphate. CTP + D-Tagatose 6-phosphate <=> CDP + D-Tagatose 1,6-bisphosphate (R03237, EC 2.7.1.11). Catalysed by 6-phosphofructokinase 1: pfkA.
* D-Tagatose 6-phosphate <=> D-Tagatose 1,6-bisphosphate. UTP + D-Tagatose 6-phosphate <=> UDP + D-Tagatose 1,6-bisphosphate (R03238, EC 2.7.1.11). Catalysed by 6-phosphofructokinase 1: pfkA.
* D-Tagatose 6-phosphate <=> D-Tagatose 1,6-bisphosphate. ITP + D-Tagatose 6-phosphate <=> IDP + D-Tagatose 1,6-bisphosphate (R03239, EC 2.7.1.11). Catalysed by 6-phosphofructokinase 1: pfkA.
* myo-Inositol 4-phosphate <=> myo-Inositol. myo-Inositol 4-phosphate + H2O <=> myo-Inositol + Orthophosphate (R01186, EC 3.1.3.25). Catalysed by myo-inositol-1(or 4)-monophosphatase: MACH26_33700.
* Agmatine <=> N-Carbamoylputrescine. Agmatine + H2O <=> N-Carbamoylputrescine + Ammonia (R01416, EC 3.5.3.12). Catalysed by agmatine deiminase: MACH26_16480.
* N-Carbamoylputrescine <=> Putrescine. N-Carbamoylputrescine + H2O <=> Putrescine + CO2 + Ammonia (R01152, EC 3.5.1.53). Catalysed by N-carbamoylputrescine amidase: MACH26_06660.
* 4-Aminobutyraldehyde <=> 4-Aminobutanoate. 4-Aminobutyraldehyde + NADP+ + H2O <=> 4-Aminobutanoate + NADPH + H+ (R01986, EC 1.2.1.3). Catalysed by aldehyde dehydrogenase (NAD+): MACH26_01890.
* 4-Aminobutyraldehyde <=> 4-Aminobutanoate. 4-Aminobutyraldehyde + NAD+ + H2O <=> 4-Aminobutanoate + NADH + H+ (R02549, EC 1.2.1.3). Catalysed by aldehyde dehydrogenase (NAD+): MACH26_01890.
* Agmatine <=> N1-[(S)-3-amino-3-carboxypropyl]agmatine. N1-[(S)-3-amino-3-carboxypropyl]agmatine + NADP+ + H2O <=> Agmatine + L-Aspartate 4-semialdehyde + NADPH + H+ (R13291, EC 1.5.1.55). Catalysed by carboxyaminopropylagmatine dehydrogenase: MACH26_34050.
* N1-[(S)-3-amino-3-carboxypropyl]agmatine <=> N1-(3-Aminopropyl)agmatine. N1-[(S)-3-amino-3-carboxypropyl]agmatine <=> N1-(3-Aminopropyl)agmatine + CO2 (R13284, EC 4.1.1.127). Catalysed by carboxyaminopropylagmatine decarboxylase: nspC (MACH26_34060).
* 3,4-Dihydroxymandelaldehyde <=> 3,4-Dihydroxyphenylethyleneglycol. 3,4-Dihydroxyphenylethyleneglycol + NAD+ <=> 3,4-Dihydroxymandelaldehyde + NADH + H+ (R04880, EC 1.1.1.1). Catalysed by S-(hydroxymethyl)glutathione dehydrogenase / alcohol dehydrogenase: frmA.
* Creatinine <=> N-Methylhydantoin. Creatinine + H2O <=> N-Methylhydantoin + Ammonia (R02922, EC 3.5.4.21). Catalysed by cytosine/creatinine deaminase: MACH26_01290.
* L-Glutamate 5-semialdehyde <=> L-Glutamate. L-Glutamate 5-semialdehyde + NAD+ + H2O <=> L-Glutamate + NADH + H+ (R00245, EC 1.2.1.88). Catalysed by RHH-type transcriptional regulator, proline utilization regulon repressor / proline dehydrogenase / delta 1-pyrroline-5-carboxylate dehydrogenase: putA.
* 3'-Phosphoadenylyl sulfate <=> Adenylyl sulfate. 3'-Phosphoadenylyl sulfate + H2O <=> Adenylyl sulfate + Orthophosphate (R00508, EC 3.1.3.7). Catalysed by 3'(2'), 5'-bisphosphate nucleotidase: MACH26_01070, cysQ (MACH26_17220).
* Parapyruvate <=> Pyruvate. Parapyruvate <=> 2 Pyruvate (R00008, EC 4.1.3.17). Catalysed by 4-hydroxy-4-methyl-2-oxoglutarate aldolase: MACH26_41850.

The pathway described above: Metabolic pathways - Planctobacterium marinum
KEGG pathway pmaw01100
